Tyrosine, Tryptophan, and Phenylalanine Metabolism in an organism that the file does not name
Subsystem of model_carveme (Halo-GEM), a genome-scale metabolic model of an organism that the file does not name. It holds 22 reactions and 26 genes.
The model file names no subsystems; reactions are grouped by the subsystem or pathway that their identifiers have in BiGG, VMH, KEGG or MetaCyc, so a group may be only a fragment of its pathway.

reaction | equation | compartment | EC | gene rule | PMID
DDPA: 3-deoxy-D-arabino-heptulosonate 7-phosphate synthetase | D-Erythrose 4-phosphate + H2O + Phosphoenolpyruvate → 2-Dehydro-3-deoxy-D-arabino-heptonate 7-phosphate + Phosphate | cytosol | 2.5.1.54 | G_g0290 or G_g2486 | -
DHQS: 3-dehydroquinate synthase | 2-Dehydro-3-deoxy-D-arabino-heptonate 7-phosphate → 3-Dehydroquinate + Phosphate | cytosol | 4.2.3.4 | G_g2683 | -
DHQTi: 3-dehydroquinate dehydratase, irreversible | 3-Dehydroquinate → 3-Dehydroshikimate + H2O | cytosol | 4.2.1.10 | G_g1826 | -
SHK3Dr: Shikimate dehydrogenase | 3-Dehydroshikimate + H+ + NADPH ⇌ NADP+ + Shikimate | cytosol | 1.1.1.282 | G_g2581 | -
SHKK: Shikimate kinase | ATP + Shikimate → ADP + H+ + Shikimate 5-phosphate | cytosol | 2.7.1.71 | G_g2682 | -
PSCVT: 3-phosphoshikimate 1-carboxyvinyltransferase | Phosphoenolpyruvate + Shikimate 5-phosphate ⇌ 5-O-(1-Carboxyvinyl)-3-phosphoshikimate + Phosphate | cytosol | 2.5.1.19 | G_g0038 | -
CHORS: Chorismate synthase | 5-O-(1-Carboxyvinyl)-3-phosphoshikimate → Chorismate + Phosphate | cytosol | 4.2.3.5 | G_g3142 | -
ANS: Anthranilate synthase | Chorismate + L-Glutamine → Anthranilate + L-Glutamate + H+ + Pyruvate | cytosol | 4.1.3.27 | G_g0266 or G_g0267 or G_g2873 or G_g3201 or (G_g0266 and G_g0267) or (G_g0266 and G_g3201) | -
ANPRT: Anthranilate phosphoribosyltransferase | Anthranilate + 5-Phospho-alpha-D-ribose 1-diphosphate → Diphosphate + N-(5-Phospho-D-ribosyl)anthranilate | cytosol | 2.4.2.18 | G_g0266 or G_g0267 or G_g3202 | -
PRAIi: Phosphoribosylanthranilate isomerase (irreversible) | N-(5-Phospho-D-ribosyl)anthranilate → 1-(2-Carboxyphenylamino)-1-deoxy-D-ribulose 5-phosphate | cytosol | 5.3.1.24 | G_g3635 | -
IGPS: Indole-3-glycerol-phosphate synthase | 1-(2-Carboxyphenylamino)-1-deoxy-D-ribulose 5-phosphate + H+ → C'-(3-Indolyl)-glycerol 3-phosphate + CO2 + H2O | cytosol | 4.1.1.48 | G_g2028 or G_g3203 | -
TRPS1: Tryptophan synthase (indoleglycerol phosphate) | C'-(3-Indolyl)-glycerol 3-phosphate + L-Serine → Glyceraldehyde 3-phosphate + H2O + L-Tryptophan | cytosol | 4.2.1.20 | G_g3636 or (G_g0783 and G_g0784) | -
TRPS3: Tryptophan synthase (indoleglycerol phosphate) | C'-(3-Indolyl)-glycerol 3-phosphate → Glyceraldehyde 3-phosphate + Indole | cytosol | 4.2.1.20 | G_g0783 | -
TRPS2: Tryptophan synthase (indole) | Indole + L-Serine → H2O + L-Tryptophan | cytosol | 4.2.1.20 | G_g0784 | -
PHETA1: Phenylalanine transaminase | 2-Oxoglutarate + L-Phenylalanine ⇌ L-Glutamate + Phenylpyruvate | cytosol | 2.6.1.9 | G_g1445 or G_g1449 or G_g2635 or G_g2826 or G_g3648 | -
TYRTA: Tyrosine transaminase | 2-Oxoglutarate + L-Tyrosine ⇌ 3-(4-Hydroxyphenyl)pyruvate + L-Glutamate | cytosol | 2.6.1.1, 2.6.1.5, 2.6.1.57 | G_g1445 or G_g2826 or G_g3648 | -
IOR2b: Indolepyruvate ferredoxin oxidoreductase (phenylpyvurate) | CoA + Phenylpyruvate + Ferredoxin (oxidized form 4:2) ⇌ CO2 + H+ + Phenylacetyl-CoA + Ferredoxin (reduced form 4:2) | cytosol | - | G_g1653 | -
IORb: Indolepyruvate ferredoxin oxidoreductase | CoA + Indolepyruvate + Ferredoxin (oxidized form 4:2) ⇌ CO2 + H+ + Ferredoxin (reduced form 4:2) + S-2-(indol-3-yl)acetyl-CoA | cytosol | - | G_g1653 | -
CHORM: Chorismate mutase | Chorismate → Prephenate | cytosol | 5.4.99.5 | G_g0039 | -
PPND: Prephenate dehydrogenase | NAD+ + Prephenate → 3-(4-Hydroxyphenyl)pyruvate + CO2 + NADH | cytosol | 1.3.1.12 | G_g0038 | -
PPNDH: Prephenate dehydratase | H+ + Prephenate → CO2 + H2O + Phenylpyruvate | cytosol | 4.2.1.91 | G_g0039 | -
INDPYRD: Indole 3 pyruvate decarboxylase | H+ + Indolepyruvate ⇌ CO2 + Indole 3 acetaldehyde | cytosol | 4.1.1.74 | - | -